modelKMX_PHO (edkerk/pcSecYeastSpecies): Reactions with no subsystem (part 57 of 106)
Organism: an organism or community that the file does not name
17128 reactions and 738 genes.

12814. KLMA_30247 signal peptide recognition
   KLMA 30247 peptide → KLMA 30247 translocate 1  (cytoplasm)

12815. KLMA_30247 signal peptide recognition
   KLMA 30247 translocate 1 → KLMA 30247 translocate 2  (cytoplasm)

12816. Biding of KLMA_30247-SRPC-SRC to the translocator SEC61C SRCPC and SRC dissociation
   2 H2O + 2 GTP + KLMA 30247 translocate 2 → H+ + 2 phosphate + 2 GDP + KLMA 30247 translocate 3  (cytoplasm)

12817. Biding of KLMA_30247-SRPC-SRC to the translocator SEC61C alternative SRCPC and SRC dissociation
   2 H2O + 2 GTP + KLMA 30247 translocate 2 → H+ + 2 phosphate + 2 GDP + KLMA 30247 translocate 3  (cytoplasm)

12818. KLMA_30250 folding into c
   KLMA 30250 peptide → KLMA 30250 folding  (cytoplasm)

12819. KLMA_30250 Misfolding
   KLMA 30250 folding → KLMA 30250 misfolding  (cytoplasm)

12820. KLMA_30250 Misfolding
   KLMA 30250 misfolding → KLMA 30250 subunit  (cytoplasm)

12821. r_KLMA_30250_subunit_degradation
   799 ATP + 799 H2O + KLMA 30250 subunit → 799 H+ + 799 ADP + 799 phosphate + 46 L-glycine + 54 L-serine + 43 L-glutamate + 36 L-glutamine + 30 L-aspartate + 31 L-alanine + 26 L-asparagine + 28 L-arginine + 39 L-threonine + 6 L-cysteine + 3 L-tryptophan + 11 L-methionine + 70 L-leucine + 47 L-valine + 39 L-isoleucine + 35 L-lysine + 26 L-proline + 12 L-histidine + 21 L-phenylalanine + 13 L-tyrosine  (cytoplasm)

12822. KLMA_30254 folding into c
   KLMA 30254 peptide → KLMA 30254 folding  (cytoplasm)

12823. KLMA_30254 Misfolding
   KLMA 30254 folding → KLMA 30254 misfolding  (cytoplasm)

12824. KLMA_30254 Misfolding
   KLMA 30254 misfolding → KLMA 30254 subunit  (cytoplasm)

12825. r_KLMA_30254_subunit_degradation
   911 ATP + 911 H2O + KLMA 30254 subunit → 911 H+ + 911 ADP + 911 phosphate + 52 L-glycine + 68 L-serine + 45 L-glutamate + 29 L-glutamine + 65 L-aspartate + 76 L-alanine + 35 L-asparagine + 22 L-arginine + 42 L-threonine + L-cysteine + 6 L-tryptophan + 15 L-methionine + 46 L-leucine + 39 L-valine + 34 L-isoleucine + 39 L-lysine + 51 L-proline + 19 L-histidine + 13 L-phenylalanine + 5 L-tyrosine  (cytoplasm)

12826. KLMA_30267 signal peptide recognition
   KLMA 30267 peptide → KLMA 30267 translocate 1  (cytoplasm)

12827. KLMA_30267 signal peptide recognition
   KLMA 30267 translocate 1 → KLMA 30267 translocate 2  (cytoplasm)

12828. Biding of KLMA_30267-SRPC-SRC to the translocator SEC61C SRCPC and SRC dissociation
   2 H2O + 2 GTP + KLMA 30267 translocate 2 → H+ + 2 phosphate + 2 GDP + KLMA 30267 translocate 3  (cytoplasm)

12829. Biding of KLMA_30267-SRPC-SRC to the translocator SEC61C alternative SRCPC and SRC dissociation
   2 H2O + 2 GTP + KLMA 30267 translocate 2 → H+ + 2 phosphate + 2 GDP + KLMA 30267 translocate 3  (cytoplasm)

12830. KLMA_30269 signal peptide recognition
   KLMA 30269 peptide → KLMA 30269 translocate 1  (cytoplasm)

12831. KLMA_30269 signal peptide recognition
   KLMA 30269 translocate 1 → KLMA 30269 translocate 2  (cytoplasm)

12832. Biding of KLMA_30269-SRPC-SRC to the translocator SEC61C SRCPC and SRC dissociation
   2 H2O + 2 GTP + KLMA 30269 translocate 2 → H+ + 2 phosphate + 2 GDP + KLMA 30269 translocate 3  (cytoplasm)

12833. Biding of KLMA_30269-SRPC-SRC to the translocator SEC61C alternative SRCPC and SRC dissociation
   2 H2O + 2 GTP + KLMA 30269 translocate 2 → H+ + 2 phosphate + 2 GDP + KLMA 30269 translocate 3  (cytoplasm)

12834. KLMA_30274 signal peptide recognition
   KLMA 30274 peptide → KLMA 30274 translocate 1  (cytoplasm)

12835. KLMA_30274 signal peptide recognition
   KLMA 30274 translocate 1 → KLMA 30274 translocate 2  (cytoplasm)

12836. Biding of KLMA_30274-SRPC-SRC to the translocator SEC61C SRCPC and SRC dissociation
   2 H2O + 2 GTP + KLMA 30274 translocate 2 → H+ + 2 phosphate + 2 GDP + KLMA 30274 translocate 3  (cytoplasm)

12837. Biding of KLMA_30274-SRPC-SRC to the translocator SEC61C alternative SRCPC and SRC dissociation
   2 H2O + 2 GTP + KLMA 30274 translocate 2 → H+ + 2 phosphate + 2 GDP + KLMA 30274 translocate 3  (cytoplasm)

12838. KLMA_30275 folding into c
   KLMA 30275 peptide → KLMA 30275 folding  (cytoplasm)

12839. KLMA_30275 Misfolding
   KLMA 30275 folding → KLMA 30275 misfolding  (cytoplasm)

12840. KLMA_30275 Misfolding
   KLMA 30275 misfolding → KLMA 30275 subunit  (cytoplasm)

12841. r_KLMA_30275_subunit_degradation
   508 ATP + 508 H2O + KLMA 30275 subunit → 508 H+ + 508 ADP + 508 phosphate + 29 L-glycine + 24 L-serine + 22 L-glutamate + 10 L-glutamine + 25 L-aspartate + 31 L-alanine + 17 L-asparagine + 13 L-arginine + 26 L-threonine + 8 L-cysteine + 3 L-tryptophan + 12 L-methionine + 36 L-leucine + 22 L-valine + 26 L-isoleucine + 27 L-lysine + 17 L-proline + 16 L-histidine + 13 L-phenylalanine + 15 L-tyrosine  (cytoplasm)

12842. KLMA_30276 signal peptide recognition
   KLMA 30276 peptide → KLMA 30276 translocate 1  (cytoplasm)

12843. KLMA_30276 signal peptide recognition
   KLMA 30276 translocate 1 → KLMA 30276 translocate 2  (cytoplasm)

12844. Biding of KLMA_30276-SRPC-SRC to the translocator SEC61C SRCPC and SRC dissociation
   2 H2O + 2 GTP + KLMA 30276 translocate 2 → H+ + 2 phosphate + 2 GDP + KLMA 30276 translocate 3  (cytoplasm)

12845. Biding of KLMA_30276-SRPC-SRC to the translocator SEC61C alternative SRCPC and SRC dissociation
   2 H2O + 2 GTP + KLMA 30276 translocate 2 → H+ + 2 phosphate + 2 GDP + KLMA 30276 translocate 3  (cytoplasm)

12846. KLMA_30281 signal peptide recognition
   KLMA 30281 peptide → KLMA 30281 translocate 1  (cytoplasm)

12847. KLMA_30281 signal peptide recognition
   KLMA 30281 translocate 1 → KLMA 30281 translocate 2  (cytoplasm)

12848. Biding of KLMA_30281-SRPC-SRC to the translocator SEC61C SRCPC and SRC dissociation
   2 H2O + 2 GTP + KLMA 30281 translocate 2 → H+ + 2 phosphate + 2 GDP + KLMA 30281 translocate 3  (cytoplasm)

12849. Biding of KLMA_30281-SRPC-SRC to the translocator SEC61C alternative SRCPC and SRC dissociation
   2 H2O + 2 GTP + KLMA 30281 translocate 2 → H+ + 2 phosphate + 2 GDP + KLMA 30281 translocate 3  (cytoplasm)

12850. KLMA_30282 folding into c
   KLMA 30282 peptide → KLMA 30282 folding  (cytoplasm)

12851. KLMA_30282 Misfolding
   KLMA 30282 folding → KLMA 30282 misfolding  (cytoplasm)

12852. KLMA_30282 Misfolding
   KLMA 30282 misfolding → KLMA 30282 subunit  (cytoplasm)

12853. r_KLMA_30282_subunit_degradation
   668 ATP + 668 H2O + KLMA 30282 subunit → 668 H+ + 668 ADP + 668 phosphate + 25 L-glycine + 53 L-serine + 42 L-glutamate + 16 L-glutamine + 30 L-aspartate + 24 L-alanine + 27 L-asparagine + 24 L-arginine + 32 L-threonine + 8 L-cysteine + 4 L-tryptophan + 17 L-methionine + 45 L-leucine + 30 L-valine + 26 L-isoleucine + 39 L-lysine + 23 L-proline + 13 L-histidine + 21 L-phenylalanine + 16 L-tyrosine  (cytoplasm)

12854. KLMA_30295 folding into c
   KLMA 30295 peptide → KLMA 30295 folding  (cytoplasm)

12855. KLMA_30295 Misfolding
   KLMA 30295 folding → KLMA 30295 misfolding  (cytoplasm)

12856. KLMA_30295 Misfolding
   KLMA 30295 misfolding → KLMA 30295 subunit  (cytoplasm)

12857. r_KLMA_30295_subunit_degradation
   638 ATP + 638 H2O + KLMA 30295 subunit → 638 H+ + 638 ADP + 638 phosphate + 21 L-glycine + 35 L-serine + 38 L-glutamate + 16 L-glutamine + 26 L-aspartate + 23 L-alanine + 33 L-asparagine + 19 L-arginine + 28 L-threonine + 7 L-cysteine + 4 L-tryptophan + 14 L-methionine + 53 L-leucine + 25 L-valine + 35 L-isoleucine + 39 L-lysine + 23 L-proline + 13 L-histidine + 25 L-phenylalanine + 15 L-tyrosine  (cytoplasm)

12858. KLMA_30302 signal peptide recognition
   KLMA 30302 peptide → KLMA 30302 translocate 1  (cytoplasm)

12859. KLMA_30302 signal peptide recognition
   KLMA 30302 translocate 1 → KLMA 30302 translocate 2  (cytoplasm)

12860. Biding of KLMA_30302-SRPC-SRC to the translocator SEC61C SRCPC and SRC dissociation
   2 H2O + 2 GTP + KLMA 30302 translocate 2 → H+ + 2 phosphate + 2 GDP + KLMA 30302 translocate 3  (cytoplasm)

12861. Biding of KLMA_30302-SRPC-SRC to the translocator SEC61C alternative SRCPC and SRC dissociation
   2 H2O + 2 GTP + KLMA 30302 translocate 2 → H+ + 2 phosphate + 2 GDP + KLMA 30302 translocate 3  (cytoplasm)

12862. KLMA_30305 signal peptide recognition
   KLMA 30305 peptide → KLMA 30305 translocate 1  (cytoplasm)

12863. KLMA_30305 signal peptide recognition
   KLMA 30305 translocate 1 → KLMA 30305 translocate 2  (cytoplasm)

12864. Biding of KLMA_30305-SRPC-SRC to the translocator SEC61C SRCPC and SRC dissociation
   2 H2O + 2 GTP + KLMA 30305 translocate 2 → H+ + 2 phosphate + 2 GDP + KLMA 30305 translocate 3  (cytoplasm)

12865. Biding of KLMA_30305-SRPC-SRC to the translocator SEC61C alternative SRCPC and SRC dissociation
   2 H2O + 2 GTP + KLMA 30305 translocate 2 → H+ + 2 phosphate + 2 GDP + KLMA 30305 translocate 3  (cytoplasm)

12866. KLMA_30310_Post_translation_PSTA_sec_RAC_complex
   KLMA 30310 peptide → KLMA 30310 translocate 1  (cytoplasm)

12867. KLMA_30310_Post_translation_PSTA_sec_Ssa1_Ydj1_Snl1_complex
   ATP + H2O + KLMA 30310 translocate 1 → H+ + ADP + phosphate + KLMA 30310 translocate 2  (cytoplasm)

12868. KLMA_30310_Post_translation_PSTA_sec_SEC61SEC63C_complex
   KLMA 30310 translocate 2 → KLMA 30310 translocate 3  (cytoplasm)

12869. KLMA_30314 folding into c
   KLMA 30314 peptide → KLMA 30314 folding  (cytoplasm)

12870. KLMA_30314 Misfolding
   KLMA 30314 folding → KLMA 30314 misfolding  (cytoplasm)

12871. KLMA_30314 Misfolding
   KLMA 30314 misfolding → KLMA 30314 subunit  (cytoplasm)

12872. r_KLMA_30314_subunit_degradation
   2479 ATP + 2479 H2O + KLMA 30314 subunit → 2479 H+ + 2479 ADP + 2479 phosphate + 66 L-glycine + 186 L-serine + 116 L-glutamate + 58 L-glutamine + 100 L-aspartate + 103 L-alanine + 102 L-asparagine + 84 L-arginine + 104 L-threonine + 25 L-cysteine + 15 L-tryptophan + 45 L-methionine + 224 L-leucine + 117 L-valine + 140 L-isoleucine + 138 L-lysine + 62 L-proline + 51 L-histidine + 103 L-phenylalanine + 69 L-tyrosine  (cytoplasm)

12873. KLMA_30327_Post_translation_PSTA_sec_RAC_complex
   KLMA 30327 peptide → KLMA 30327 translocate 1  (cytoplasm)

12874. KLMA_30327_Post_translation_PSTA_sec_Ssa1_Ydj1_Snl1_complex
   ATP + H2O + KLMA 30327 translocate 1 → H+ + ADP + phosphate + KLMA 30327 translocate 2  (cytoplasm)

12875. KLMA_30327_Post_translation_PSTA_sec_SEC61SEC63C_complex
   KLMA 30327 translocate 2 → KLMA 30327 translocate 3  (cytoplasm)

12876. KLMA_30341 folding into c
   KLMA 30341 peptide → KLMA 30341 folding  (cytoplasm)

12877. KLMA_30341 Misfolding
   KLMA 30341 folding → KLMA 30341 misfolding  (cytoplasm)

12878. KLMA_30341 Misfolding
   KLMA 30341 misfolding → KLMA 30341 subunit  (cytoplasm)

12879. r_KLMA_30341_subunit_degradation
   950 ATP + 950 H2O + KLMA 30341 subunit → 950 H+ + 950 ADP + 950 phosphate + 42 L-glycine + 46 L-serine + 52 L-glutamate + 18 L-glutamine + 32 L-aspartate + 44 L-alanine + 32 L-asparagine + 28 L-arginine + 46 L-threonine + 17 L-cysteine + 19 L-tryptophan + 16 L-methionine + 67 L-leucine + 47 L-valine + 40 L-isoleucine + 50 L-lysine + 36 L-proline + 20 L-histidine + 37 L-phenylalanine + 43 L-tyrosine  (cytoplasm)

12880. KLMA_30348_Post_translation_PSTA_sec_RAC_complex
   KLMA 30348 peptide → KLMA 30348 translocate 1  (cytoplasm)

12881. KLMA_30348_Post_translation_PSTA_sec_Ssa1_Ydj1_Snl1_complex
   ATP + H2O + KLMA 30348 translocate 1 → H+ + ADP + phosphate + KLMA 30348 translocate 2  (cytoplasm)

12882. KLMA_30348_Post_translation_PSTA_sec_SEC61SEC63C_complex
   KLMA 30348 translocate 2 → KLMA 30348 translocate 3  (cytoplasm)

12883. KLMA_30349 signal peptide recognition
   KLMA 30349 peptide → KLMA 30349 translocate 1  (cytoplasm)

12884. KLMA_30349 signal peptide recognition
   KLMA 30349 translocate 1 → KLMA 30349 translocate 2  (cytoplasm)

12885. Biding of KLMA_30349-SRPC-SRC to the translocator SEC61C SRCPC and SRC dissociation
   2 H2O + 2 GTP + KLMA 30349 translocate 2 → H+ + 2 phosphate + 2 GDP + KLMA 30349 translocate 3  (cytoplasm)

12886. Biding of KLMA_30349-SRPC-SRC to the translocator SEC61C alternative SRCPC and SRC dissociation
   2 H2O + 2 GTP + KLMA 30349 translocate 2 → H+ + 2 phosphate + 2 GDP + KLMA 30349 translocate 3  (cytoplasm)

12887. KLMA_30352_Post_translation_PSTA_sec_RAC_complex
   KLMA 30352 peptide → KLMA 30352 translocate 1  (cytoplasm)

12888. KLMA_30352_Post_translation_PSTA_sec_Ssa1_Ydj1_Snl1_complex
   ATP + H2O + KLMA 30352 translocate 1 → H+ + ADP + phosphate + KLMA 30352 translocate 2  (cytoplasm)

12889. KLMA_30352_Post_translation_PSTA_sec_SEC61SEC63C_complex
   KLMA 30352 translocate 2 → KLMA 30352 translocate 3  (cytoplasm)

12890. KLMA_30357 signal peptide recognition
   KLMA 30357 peptide → KLMA 30357 translocate 1  (cytoplasm)

12891. KLMA_30357 signal peptide recognition
   KLMA 30357 translocate 1 → KLMA 30357 translocate 2  (cytoplasm)

12892. Biding of KLMA_30357-SRPC-SRC to the translocator SEC61C SRCPC and SRC dissociation
   2 H2O + 2 GTP + KLMA 30357 translocate 2 → H+ + 2 phosphate + 2 GDP + KLMA 30357 translocate 3  (cytoplasm)

12893. Biding of KLMA_30357-SRPC-SRC to the translocator SEC61C alternative SRCPC and SRC dissociation
   2 H2O + 2 GTP + KLMA 30357 translocate 2 → H+ + 2 phosphate + 2 GDP + KLMA 30357 translocate 3  (cytoplasm)

12894. KLMA_30365 folding into c
   KLMA 30365 peptide → KLMA 30365 folding  (cytoplasm)

12895. KLMA_30365 Misfolding
   KLMA 30365 folding → KLMA 30365 misfolding  (cytoplasm)

12896. KLMA_30365 Misfolding
   KLMA 30365 misfolding → KLMA 30365 subunit  (cytoplasm)

12897. r_KLMA_30365_subunit_degradation
   445 ATP + 445 H2O + KLMA 30365 subunit → 445 H+ + 445 ADP + 445 phosphate + 26 L-glycine + 24 L-serine + 26 L-glutamate + 8 L-glutamine + 24 L-aspartate + 25 L-alanine + 13 L-asparagine + 14 L-arginine + 12 L-threonine + 2 L-cysteine + 2 L-tryptophan + 5 L-methionine + 31 L-leucine + 23 L-valine + 25 L-isoleucine + 30 L-lysine + 19 L-proline + 4 L-histidine + 17 L-phenylalanine + 14 L-tyrosine  (cytoplasm)

12898. KLMA_30370 folding into c
   KLMA 30370 peptide → KLMA 30370 folding  (cytoplasm)

12899. KLMA_30370 Misfolding
   KLMA 30370 folding → KLMA 30370 misfolding  (cytoplasm)

12900. KLMA_30370 Misfolding
   KLMA 30370 misfolding → KLMA 30370 subunit  (cytoplasm)

12901. r_KLMA_30370_subunit_degradation
   911 ATP + 911 H2O + KLMA 30370 subunit → 911 H+ + 911 ADP + 911 phosphate + 43 L-glycine + 31 L-serine + 46 L-glutamate + 20 L-glutamine + 52 L-aspartate + 50 L-alanine + 39 L-asparagine + 44 L-arginine + 33 L-threonine + 6 L-cysteine + 9 L-tryptophan + 22 L-methionine + 62 L-leucine + 49 L-valine + 39 L-isoleucine + 42 L-lysine + 31 L-proline + 19 L-histidine + 35 L-phenylalanine + 30 L-tyrosine  (cytoplasm)

12902. KLMA_30378 signal peptide recognition
   KLMA 30378 peptide → KLMA 30378 translocate 1  (cytoplasm)

12903. KLMA_30378 signal peptide recognition
   KLMA 30378 translocate 1 → KLMA 30378 translocate 2  (cytoplasm)

12904. Biding of KLMA_30378-SRPC-SRC to the translocator SEC61C SRCPC and SRC dissociation
   2 H2O + 2 GTP + KLMA 30378 translocate 2 → H+ + 2 phosphate + 2 GDP + KLMA 30378 translocate 3  (cytoplasm)

12905. Biding of KLMA_30378-SRPC-SRC to the translocator SEC61C alternative SRCPC and SRC dissociation
   2 H2O + 2 GTP + KLMA 30378 translocate 2 → H+ + 2 phosphate + 2 GDP + KLMA 30378 translocate 3  (cytoplasm)

12906. KLMA_30398 folding into c
   KLMA 30398 peptide → KLMA 30398 folding  (cytoplasm)

12907. KLMA_30398 Misfolding
   KLMA 30398 folding → KLMA 30398 misfolding  (cytoplasm)

12908. KLMA_30398 Misfolding
   KLMA 30398 misfolding → KLMA 30398 subunit  (cytoplasm)

12909. r_KLMA_30398_subunit_degradation
   322 ATP + 322 H2O + KLMA 30398 subunit → 322 H+ + 322 ADP + 322 phosphate + 14 L-glycine + 17 L-serine + 16 L-glutamate + 4 L-glutamine + 22 L-aspartate + 21 L-alanine + 8 L-asparagine + 9 L-arginine + 23 L-threonine + 3 L-cysteine + 5 L-tryptophan + 3 L-methionine + 24 L-leucine + 25 L-valine + 9 L-isoleucine + 17 L-lysine + 11 L-proline + 4 L-histidine + 6 L-phenylalanine + 8 L-tyrosine  (cytoplasm)

12910. KLMA_30403 folding into c
   KLMA 30403 peptide → KLMA 30403 folding  (cytoplasm)

12911. KLMA_30403 Misfolding
   KLMA 30403 folding → KLMA 30403 misfolding  (cytoplasm)

12912. KLMA_30403 Misfolding
   KLMA 30403 misfolding → KLMA 30403 subunit  (cytoplasm)

12913. r_KLMA_30403_subunit_degradation
   1121 ATP + 1121 H2O + KLMA 30403 subunit → 1121 H+ + 1121 ADP + 1121 phosphate + 42 L-glycine + 61 L-serine + 61 L-glutamate + 27 L-glutamine + 64 L-aspartate + 66 L-alanine + 41 L-asparagine + 28 L-arginine + 65 L-threonine + 5 L-cysteine + 21 L-tryptophan + 20 L-methionine + 78 L-leucine + 59 L-valine + 38 L-isoleucine + 70 L-lysine + 30 L-proline + 15 L-histidine + 44 L-phenylalanine + 29 L-tyrosine  (cytoplasm)

12914. KLMA_30405 folding into c
   KLMA 30405 peptide → KLMA 30405 folding  (cytoplasm)

12915. KLMA_30405 Misfolding
   KLMA 30405 folding → KLMA 30405 misfolding  (cytoplasm)

12916. KLMA_30405 Misfolding
   KLMA 30405 misfolding → KLMA 30405 subunit  (cytoplasm)

12917. r_KLMA_30405_subunit_degradation
   322 ATP + 322 H2O + KLMA 30405 subunit → 322 H+ + 322 ADP + 322 phosphate + 13 L-glycine + 19 L-serine + 16 L-glutamate + 6 L-glutamine + 20 L-aspartate + 13 L-alanine + 14 L-asparagine + 10 L-arginine + 9 L-threonine + 4 L-cysteine + 3 L-tryptophan + 8 L-methionine + 17 L-leucine + 17 L-valine + 22 L-isoleucine + 25 L-lysine + 7 L-proline + 5 L-histidine + 12 L-phenylalanine + 9 L-tyrosine  (cytoplasm)

12918. KLMA_30412 signal peptide recognition
   KLMA 30412 peptide → KLMA 30412 translocate 1  (cytoplasm)

12919. KLMA_30412 signal peptide recognition
   KLMA 30412 translocate 1 → KLMA 30412 translocate 2  (cytoplasm)

12920. Biding of KLMA_30412-SRPC-SRC to the translocator SEC61C SRCPC and SRC dissociation
   2 H2O + 2 GTP + KLMA 30412 translocate 2 → H+ + 2 phosphate + 2 GDP + KLMA 30412 translocate 3  (cytoplasm)

12921. Biding of KLMA_30412-SRPC-SRC to the translocator SEC61C alternative SRCPC and SRC dissociation
   2 H2O + 2 GTP + KLMA 30412 translocate 2 → H+ + 2 phosphate + 2 GDP + KLMA 30412 translocate 3  (cytoplasm)

12922. KLMA_30418_Post_translation_PSTA_sec_RAC_complex
   KLMA 30418 peptide → KLMA 30418 translocate 1  (cytoplasm)

12923. KLMA_30418_Post_translation_PSTA_sec_Ssa1_Ydj1_Snl1_complex
   ATP + H2O + KLMA 30418 translocate 1 → H+ + ADP + phosphate + KLMA 30418 translocate 2  (cytoplasm)

12924. KLMA_30418_Post_translation_PSTA_sec_SEC61SEC63C_complex
   KLMA 30418 translocate 2 → KLMA 30418 translocate 3  (cytoplasm)

12925. KLMA_30421_Post_translation_PSTA_sec_RAC_complex
   KLMA 30421 peptide → KLMA 30421 translocate 1  (cytoplasm)

12926. KLMA_30421_Post_translation_PSTA_sec_Ssa1_Ydj1_Snl1_complex
   ATP + H2O + KLMA 30421 translocate 1 → H+ + ADP + phosphate + KLMA 30421 translocate 2  (cytoplasm)

12927. KLMA_30421_Post_translation_PSTA_sec_SEC61SEC63C_complex
   KLMA 30421 translocate 2 → KLMA 30421 translocate 3  (cytoplasm)

12928. KLMA_30426_Post_translation_PSTA_sec_RAC_complex
   KLMA 30426 peptide → KLMA 30426 translocate 1  (cytoplasm)

12929. KLMA_30426_Post_translation_PSTA_sec_Ssa1_Ydj1_Snl1_complex
   ATP + H2O + KLMA 30426 translocate 1 → H+ + ADP + phosphate + KLMA 30426 translocate 2  (cytoplasm)

12930. KLMA_30426_Post_translation_PSTA_sec_SEC61SEC63C_complex
   KLMA 30426 translocate 2 → KLMA 30426 translocate 3  (cytoplasm)

12931. KLMA_30430 signal peptide recognition
   KLMA 30430 peptide → KLMA 30430 translocate 1  (cytoplasm)

12932. KLMA_30430 signal peptide recognition
   KLMA 30430 translocate 1 → KLMA 30430 translocate 2  (cytoplasm)

12933. Biding of KLMA_30430-SRPC-SRC to the translocator SEC61C SRCPC and SRC dissociation
   2 H2O + 2 GTP + KLMA 30430 translocate 2 → H+ + 2 phosphate + 2 GDP + KLMA 30430 translocate 3  (cytoplasm)

12934. Biding of KLMA_30430-SRPC-SRC to the translocator SEC61C alternative SRCPC and SRC dissociation
   2 H2O + 2 GTP + KLMA 30430 translocate 2 → H+ + 2 phosphate + 2 GDP + KLMA 30430 translocate 3  (cytoplasm)

12935. KLMA_30435 folding into c
   KLMA 30435 peptide → KLMA 30435 folding  (cytoplasm)

12936. KLMA_30435 Misfolding
   KLMA 30435 folding → KLMA 30435 misfolding  (cytoplasm)

12937. KLMA_30435 Misfolding
   KLMA 30435 misfolding → KLMA 30435 subunit  (cytoplasm)

12938. r_KLMA_30435_subunit_degradation
   552 ATP + 552 H2O + KLMA 30435 subunit → 552 H+ + 552 ADP + 552 phosphate + 33 L-glycine + 35 L-serine + 23 L-glutamate + 15 L-glutamine + 32 L-aspartate + 30 L-alanine + 19 L-asparagine + 18 L-arginine + 22 L-threonine + 4 L-cysteine + 3 L-tryptophan + 9 L-methionine + 47 L-leucine + 34 L-valine + 33 L-isoleucine + 27 L-lysine + 15 L-proline + 10 L-histidine + 8 L-phenylalanine + 9 L-tyrosine  (cytoplasm)

12939. KLMA_30449 folding into c
   KLMA 30449 peptide → KLMA 30449 folding  (cytoplasm)

12940. KLMA_30449 Misfolding
   KLMA 30449 folding → KLMA 30449 misfolding  (cytoplasm)

12941. KLMA_30449 Misfolding
   KLMA 30449 misfolding → KLMA 30449 subunit  (cytoplasm)

12942. r_KLMA_30449_subunit_degradation
   388 ATP + 388 H2O + KLMA 30449 subunit → 388 H+ + 388 ADP + 388 phosphate + 19 L-glycine + 24 L-serine + 20 L-glutamate + 9 L-glutamine + 22 L-aspartate + 13 L-alanine + 14 L-asparagine + 12 L-arginine + 21 L-threonine + 2 L-cysteine + 4 L-tryptophan + 7 L-methionine + 32 L-leucine + 19 L-valine + 14 L-isoleucine + 23 L-lysine + 18 L-proline + 4 L-histidine + 13 L-phenylalanine + 10 L-tyrosine  (cytoplasm)

12943. KLMA_30450 folding into c
   KLMA 30450 peptide → KLMA 30450 folding  (cytoplasm)

12944. KLMA_30450 Misfolding
   KLMA 30450 folding → KLMA 30450 misfolding  (cytoplasm)

12945. KLMA_30450 Misfolding
   KLMA 30450 misfolding → KLMA 30450 subunit  (cytoplasm)

12946. r_KLMA_30450_subunit_degradation
   484 ATP + 484 H2O + KLMA 30450 subunit → 484 H+ + 484 ADP + 484 phosphate + 11 L-glycine + 29 L-serine + 38 L-glutamate + 15 L-glutamine + 17 L-aspartate + 19 L-alanine + 18 L-asparagine + 19 L-arginine + 10 L-threonine + 14 L-cysteine + 9 L-tryptophan + 11 L-methionine + 32 L-leucine + 24 L-valine + 25 L-isoleucine + 31 L-lysine + 7 L-proline + 10 L-histidine + 18 L-phenylalanine + 17 L-tyrosine  (cytoplasm)

12947. KLMA_30456 signal peptide recognition
   KLMA 30456 peptide → KLMA 30456 translocate 1  (cytoplasm)

12948. KLMA_30456 signal peptide recognition
   KLMA 30456 translocate 1 → KLMA 30456 translocate 2  (cytoplasm)

12949. Biding of KLMA_30456-SRPC-SRC to the translocator SEC61C SRCPC and SRC dissociation
   2 H2O + 2 GTP + KLMA 30456 translocate 2 → H+ + 2 phosphate + 2 GDP + KLMA 30456 translocate 3  (cytoplasm)

12950. Biding of KLMA_30456-SRPC-SRC to the translocator SEC61C alternative SRCPC and SRC dissociation
   2 H2O + 2 GTP + KLMA 30456 translocate 2 → H+ + 2 phosphate + 2 GDP + KLMA 30456 translocate 3  (cytoplasm)

12951. KLMA_30461_Post_translation_PSTA_sec_RAC_complex
   KLMA 30461 peptide → KLMA 30461 translocate 1  (cytoplasm)

12952. KLMA_30461_Post_translation_PSTA_sec_Ssa1_Ydj1_Snl1_complex
   ATP + H2O + KLMA 30461 translocate 1 → H+ + ADP + phosphate + KLMA 30461 translocate 2  (cytoplasm)

12953. KLMA_30461_Post_translation_PSTA_sec_SEC61SEC63C_complex
   KLMA 30461 translocate 2 → KLMA 30461 translocate 3  (cytoplasm)

12954. KLMA_30468_Post_translation_PSTA_sec_RAC_complex
   KLMA 30468 peptide → KLMA 30468 translocate 1  (cytoplasm)

12955. KLMA_30468_Post_translation_PSTA_sec_Ssa1_Ydj1_Snl1_complex
   ATP + H2O + KLMA 30468 translocate 1 → H+ + ADP + phosphate + KLMA 30468 translocate 2  (cytoplasm)

12956. KLMA_30468_Post_translation_PSTA_sec_SEC61SEC63C_complex
   KLMA 30468 translocate 2 → KLMA 30468 translocate 3  (cytoplasm)

12957. KLMA_30477 folding into c
   KLMA 30477 peptide → KLMA 30477 folding  (cytoplasm)

12958. KLMA_30477 Misfolding
   KLMA 30477 folding → KLMA 30477 misfolding  (cytoplasm)

12959. KLMA_30477 Misfolding
   KLMA 30477 misfolding → KLMA 30477 subunit  (cytoplasm)

12960. r_KLMA_30477_subunit_degradation
   611 ATP + 611 H2O + KLMA 30477 subunit → 611 H+ + 611 ADP + 611 phosphate + 31 L-glycine + 39 L-serine + 26 L-glutamate + 22 L-glutamine + 20 L-aspartate + 42 L-alanine + 35 L-asparagine + 10 L-arginine + 28 L-threonine + 4 L-cysteine + 3 L-tryptophan + 9 L-methionine + 46 L-leucine + 35 L-valine + 39 L-isoleucine + 28 L-lysine + 17 L-proline + 10 L-histidine + 15 L-phenylalanine + 12 L-tyrosine  (cytoplasm)

12961. KLMA_30480_Post_translation_PSTA_sec_RAC_complex
   KLMA 30480 peptide → KLMA 30480 translocate 1  (cytoplasm)

12962. KLMA_30480_Post_translation_PSTA_sec_Ssa1_Ydj1_Snl1_complex
   ATP + H2O + KLMA 30480 translocate 1 → H+ + ADP + phosphate + KLMA 30480 translocate 2  (cytoplasm)

12963. KLMA_30480_Post_translation_PSTA_sec_SEC61SEC63C_complex
   KLMA 30480 translocate 2 → KLMA 30480 translocate 3  (cytoplasm)

12964. KLMA_30485_Post_translation_PSTB_sec_Sgt2_Get4_Get5_complex
   KLMA 30485 peptide → KLMA 30485 translocate 1  (cytoplasm)

12965. KLMA_30485_Post_translation_PSTB_sec_Get3_complex
   ATP + H2O + KLMA 30485 translocate 1 → H+ + ADP + phosphate + KLMA 30485 translocate 2  (cytoplasm)

12966. KLMA_30491 folding into c
   KLMA 30491 peptide → KLMA 30491 folding  (cytoplasm)

12967. KLMA_30491 Misfolding
   KLMA 30491 folding → KLMA 30491 misfolding  (cytoplasm)

12968. KLMA_30491 Misfolding
   KLMA 30491 misfolding → KLMA 30491 subunit  (cytoplasm)

12969. r_KLMA_30491_subunit_degradation
   663 ATP + 663 H2O + KLMA 30491 subunit → 663 H+ + 663 ADP + 663 phosphate + 26 L-glycine + 41 L-serine + 33 L-glutamate + 14 L-glutamine + 39 L-aspartate + 39 L-alanine + 26 L-asparagine + 15 L-arginine + 28 L-threonine + L-cysteine + 4 L-tryptophan + 7 L-methionine + 42 L-leucine + 38 L-valine + 36 L-isoleucine + 48 L-lysine + 17 L-proline + 9 L-histidine + 27 L-phenylalanine + 21 L-tyrosine  (cytoplasm)

12970. KLMA_30497_Post_translation_PSTA_sec_RAC_complex
   KLMA 30497 peptide → KLMA 30497 translocate 1  (cytoplasm)

12971. KLMA_30497_Post_translation_PSTA_sec_Ssa1_Ydj1_Snl1_complex
   ATP + H2O + KLMA 30497 translocate 1 → H+ + ADP + phosphate + KLMA 30497 translocate 2  (cytoplasm)

12972. KLMA_30497_Post_translation_PSTA_sec_SEC61SEC63C_complex
   KLMA 30497 translocate 2 → KLMA 30497 translocate 3  (cytoplasm)

12973. KLMA_30504 folding into c
   KLMA 30504 peptide → KLMA 30504 folding  (cytoplasm)

12974. KLMA_30504 Misfolding
   KLMA 30504 folding → KLMA 30504 misfolding  (cytoplasm)

12975. KLMA_30504 Misfolding
   KLMA 30504 misfolding → KLMA 30504 subunit  (cytoplasm)

12976. r_KLMA_30504_subunit_degradation
   392 ATP + 392 H2O + KLMA 30504 subunit → 392 H+ + 392 ADP + 392 phosphate + 18 L-glycine + 20 L-serine + 14 L-glutamate + 9 L-glutamine + 26 L-aspartate + 14 L-alanine + 12 L-asparagine + 10 L-arginine + 16 L-threonine + 6 L-cysteine + 3 L-tryptophan + 6 L-methionine + 38 L-leucine + 27 L-valine + 15 L-isoleucine + 23 L-lysine + 12 L-proline + 5 L-histidine + 17 L-phenylalanine + 12 L-tyrosine  (cytoplasm)

12977. KLMA_30505 signal peptide recognition
   KLMA 30505 peptide → KLMA 30505 translocate 1  (cytoplasm)

12978. KLMA_30505 signal peptide recognition
   KLMA 30505 translocate 1 → KLMA 30505 translocate 2  (cytoplasm)

12979. Biding of KLMA_30505-SRPC-SRC to the translocator SEC61C SRCPC and SRC dissociation
   2 H2O + 2 GTP + KLMA 30505 translocate 2 → H+ + 2 phosphate + 2 GDP + KLMA 30505 translocate 3  (cytoplasm)

12980. Biding of KLMA_30505-SRPC-SRC to the translocator SEC61C alternative SRCPC and SRC dissociation
   2 H2O + 2 GTP + KLMA 30505 translocate 2 → H+ + 2 phosphate + 2 GDP + KLMA 30505 translocate 3  (cytoplasm)

12981. KLMA_30509_Post_translation_PSTA_sec_RAC_complex
   KLMA 30509 peptide → KLMA 30509 translocate 1  (cytoplasm)

12982. KLMA_30509_Post_translation_PSTA_sec_Ssa1_Ydj1_Snl1_complex
   ATP + H2O + KLMA 30509 translocate 1 → H+ + ADP + phosphate + KLMA 30509 translocate 2  (cytoplasm)

12983. KLMA_30509_Post_translation_PSTA_sec_SEC61SEC63C_complex
   KLMA 30509 translocate 2 → KLMA 30509 translocate 3  (cytoplasm)

12984. KLMA_30523 folding into c
   KLMA 30523 peptide → KLMA 30523 folding  (cytoplasm)

12985. KLMA_30523 Misfolding
   KLMA 30523 folding → KLMA 30523 misfolding  (cytoplasm)

12986. KLMA_30523 Misfolding
   KLMA 30523 misfolding → KLMA 30523 subunit  (cytoplasm)

12987. r_KLMA_30523_subunit_degradation
   243 ATP + 243 H2O + KLMA 30523 subunit → 243 H+ + 243 ADP + 243 phosphate + 13 L-glycine + 9 L-serine + 11 L-glutamate + 7 L-glutamine + 13 L-aspartate + 8 L-alanine + 9 L-asparagine + 7 L-arginine + 14 L-threonine + 2 L-cysteine + 2 L-tryptophan + 4 L-methionine + 15 L-leucine + 11 L-valine + 16 L-isoleucine + 11 L-lysine + 17 L-proline + 3 L-histidine + 7 L-phenylalanine + 9 L-tyrosine  (cytoplasm)

12988. KLMA_30526 folding into c
   KLMA 30526 peptide → KLMA 30526 folding  (cytoplasm)

12989. KLMA_30526 Misfolding
   KLMA 30526 folding → KLMA 30526 misfolding  (cytoplasm)

12990. KLMA_30526 Misfolding
   KLMA 30526 misfolding → KLMA 30526 subunit  (cytoplasm)

12991. r_KLMA_30526_subunit_degradation
   425 ATP + 425 H2O + KLMA 30526 subunit → 425 H+ + 425 ADP + 425 phosphate + 24 L-glycine + 24 L-serine + 28 L-glutamate + 7 L-glutamine + 23 L-aspartate + 17 L-alanine + 7 L-asparagine + 20 L-arginine + 19 L-threonine + 9 L-cysteine + 2 L-tryptophan + 6 L-methionine + 38 L-leucine + 20 L-valine + 30 L-isoleucine + 24 L-lysine + 14 L-proline + 4 L-histidine + 8 L-phenylalanine + 4 L-tyrosine  (cytoplasm)

12992. KLMA_30539 signal peptide recognition
   KLMA 30539 peptide → KLMA 30539 translocate 1  (cytoplasm)

12993. KLMA_30539 signal peptide recognition
   KLMA 30539 translocate 1 → KLMA 30539 translocate 2  (cytoplasm)

12994. Biding of KLMA_30539-SRPC-SRC to the translocator SEC61C SRCPC and SRC dissociation
   2 H2O + 2 GTP + KLMA 30539 translocate 2 → H+ + 2 phosphate + 2 GDP + KLMA 30539 translocate 3  (cytoplasm)

12995. Biding of KLMA_30539-SRPC-SRC to the translocator SEC61C alternative SRCPC and SRC dissociation
   2 H2O + 2 GTP + KLMA 30539 translocate 2 → H+ + 2 phosphate + 2 GDP + KLMA 30539 translocate 3  (cytoplasm)

12996. KLMA_30545 signal peptide recognition
   KLMA 30545 peptide → KLMA 30545 translocate 1  (cytoplasm)

12997. KLMA_30545 signal peptide recognition
   KLMA 30545 translocate 1 → KLMA 30545 translocate 2  (cytoplasm)

12998. Biding of KLMA_30545-SRPC-SRC to the translocator SEC61C SRCPC and SRC dissociation
   2 H2O + 2 GTP + KLMA 30545 translocate 2 → H+ + 2 phosphate + 2 GDP + KLMA 30545 translocate 3  (cytoplasm)

12999. Biding of KLMA_30545-SRPC-SRC to the translocator SEC61C alternative SRCPC and SRC dissociation
   2 H2O + 2 GTP + KLMA 30545 translocate 2 → H+ + 2 phosphate + 2 GDP + KLMA 30545 translocate 3  (cytoplasm)

13000. KLMA_30556 folding into c
   KLMA 30556 peptide → KLMA 30556 folding  (cytoplasm)

13001. KLMA_30556 Misfolding
   KLMA 30556 folding → KLMA 30556 misfolding  (cytoplasm)

13002. KLMA_30556 Misfolding
   KLMA 30556 misfolding → KLMA 30556 subunit  (cytoplasm)

13003. r_KLMA_30556_subunit_degradation
   737 ATP + 737 H2O + KLMA 30556 subunit → 737 H+ + 737 ADP + 737 phosphate + 35 L-glycine + 33 L-serine + 38 L-glutamate + 21 L-glutamine + 33 L-aspartate + 27 L-alanine + 37 L-asparagine + 21 L-arginine + 25 L-threonine + 8 L-cysteine + 10 L-tryptophan + 14 L-methionine + 56 L-leucine + 34 L-valine + 38 L-isoleucine + 44 L-lysine + 27 L-proline + 18 L-histidine + 29 L-phenylalanine + 20 L-tyrosine  (cytoplasm)

13004. KLMA_30557 folding into c
   KLMA 30557 peptide → KLMA 30557 folding  (cytoplasm)

13005. KLMA_30557 Misfolding
   KLMA 30557 folding → KLMA 30557 misfolding  (cytoplasm)

13006. KLMA_30557 Misfolding
   KLMA 30557 misfolding → KLMA 30557 subunit  (cytoplasm)

13007. r_KLMA_30557_subunit_degradation
   471 ATP + 471 H2O + KLMA 30557 subunit → 471 H+ + 471 ADP + 471 phosphate + 12 L-glycine + 26 L-serine + 28 L-glutamate + 14 L-glutamine + 27 L-aspartate + 10 L-alanine + 18 L-asparagine + 10 L-arginine + 22 L-threonine + 13 L-cysteine + 6 L-tryptophan + 10 L-methionine + 29 L-leucine + 23 L-valine + 25 L-isoleucine + 29 L-lysine + 12 L-proline + 9 L-histidine + 24 L-phenylalanine + 17 L-tyrosine  (cytoplasm)

13008. KLMA_30562 folding into c
   KLMA 30562 peptide → KLMA 30562 folding  (cytoplasm)

13009. KLMA_30562 Misfolding
   KLMA 30562 folding → KLMA 30562 misfolding  (cytoplasm)

13010. KLMA_30562 Misfolding
   KLMA 30562 misfolding → KLMA 30562 subunit  (cytoplasm)

13011. r_KLMA_30562_subunit_degradation
   384 ATP + 384 H2O + KLMA 30562 subunit → 384 H+ + 384 ADP + 384 phosphate + 17 L-glycine + 18 L-serine + 29 L-glutamate + 10 L-glutamine + 16 L-aspartate + 7 L-alanine + 11 L-asparagine + 5 L-arginine + 18 L-threonine + L-cysteine + 8 L-tryptophan + 5 L-methionine + 34 L-leucine + 26 L-valine + 13 L-isoleucine + 27 L-lysine + 19 L-proline + 12 L-histidine + 12 L-phenylalanine + 9 L-tyrosine  (cytoplasm)

13012. KLMA_30577 folding into c
   KLMA 30577 peptide → KLMA 30577 folding  (cytoplasm)

13013. KLMA_30577 Misfolding
   KLMA 30577 folding → KLMA 30577 misfolding  (cytoplasm)

13014. KLMA_30577 Misfolding
   KLMA 30577 misfolding → KLMA 30577 subunit  (cytoplasm)

13015. r_KLMA_30577_subunit_degradation
   439 ATP + 439 H2O + KLMA 30577 subunit → 439 H+ + 439 ADP + 439 phosphate + 14 L-glycine + 16 L-serine + 25 L-glutamate + 13 L-glutamine + 22 L-aspartate + 21 L-alanine + 21 L-asparagine + 19 L-arginine + 17 L-threonine + 6 L-cysteine + 5 L-tryptophan + 5 L-methionine + 30 L-leucine + 24 L-valine + 20 L-isoleucine + 21 L-lysine + 21 L-proline + 11 L-histidine + 14 L-phenylalanine + 14 L-tyrosine  (cytoplasm)

13016. KLMA_30583_Post_translation_PSTA_sec_RAC_complex
   KLMA 30583 peptide → KLMA 30583 translocate 1  (cytoplasm)

13017. KLMA_30583_Post_translation_PSTA_sec_Ssa1_Ydj1_Snl1_complex
   ATP + H2O + KLMA 30583 translocate 1 → H+ + ADP + phosphate + KLMA 30583 translocate 2  (cytoplasm)

13018. KLMA_30583_Post_translation_PSTA_sec_SEC61SEC63C_complex
   KLMA 30583 translocate 2 → KLMA 30583 translocate 3  (cytoplasm)

13019. KLMA_30588 folding into c
   KLMA 30588 peptide → KLMA 30588 folding  (cytoplasm)

13020. KLMA_30588 Misfolding
   KLMA 30588 folding → KLMA 30588 misfolding  (cytoplasm)

13021. KLMA_30588 Misfolding
   KLMA 30588 misfolding → KLMA 30588 subunit  (cytoplasm)

13022. r_KLMA_30588_subunit_degradation
   696 ATP + 696 H2O + KLMA 30588 subunit → 696 H+ + 696 ADP + 696 phosphate + 22 L-glycine + 45 L-serine + 26 L-glutamate + 13 L-glutamine + 35 L-aspartate + 24 L-alanine + 31 L-asparagine + 15 L-arginine + 29 L-threonine + 17 L-cysteine + 9 L-tryptophan + 13 L-methionine + 72 L-leucine + 31 L-valine + 30 L-isoleucine + 33 L-lysine + 29 L-proline + 17 L-histidine + 24 L-phenylalanine + 22 L-tyrosine  (cytoplasm)

13023. KLMA_30595_Post_translation_PSTA_sec_RAC_complex
   KLMA 30595 peptide → KLMA 30595 translocate 1  (cytoplasm)

13024. KLMA_30595_Post_translation_PSTA_sec_Ssa1_Ydj1_Snl1_complex
   ATP + H2O + KLMA 30595 translocate 1 → H+ + ADP + phosphate + KLMA 30595 translocate 2  (cytoplasm)

13025. KLMA_30595_Post_translation_PSTA_sec_SEC61SEC63C_complex
   KLMA 30595 translocate 2 → KLMA 30595 translocate 3  (cytoplasm)

13026. KLMA_30601_Post_translation_PSTA_sec_RAC_complex
   KLMA 30601 peptide → KLMA 30601 translocate 1  (cytoplasm)

13027. KLMA_30601_Post_translation_PSTA_sec_Ssa1_Ydj1_Snl1_complex
   ATP + H2O + KLMA 30601 translocate 1 → H+ + ADP + phosphate + KLMA 30601 translocate 2  (cytoplasm)

13028. KLMA_30601_Post_translation_PSTA_sec_SEC61SEC63C_complex
   KLMA 30601 translocate 2 → KLMA 30601 translocate 3  (cytoplasm)

13029. KLMA_30602 folding into c
   KLMA 30602 peptide → KLMA 30602 folding  (cytoplasm)

13030. KLMA_30602 Misfolding
   KLMA 30602 folding → KLMA 30602 misfolding  (cytoplasm)

13031. KLMA_30602 Misfolding
   KLMA 30602 misfolding → KLMA 30602 subunit  (cytoplasm)

13032. r_KLMA_30602_subunit_degradation
   919 ATP + 919 H2O + KLMA 30602 subunit → 919 H+ + 919 ADP + 919 phosphate + 48 L-glycine + 48 L-serine + 44 L-glutamate + 21 L-glutamine + 43 L-aspartate + 56 L-alanine + 22 L-asparagine + 27 L-arginine + 50 L-threonine + 7 L-cysteine + 11 L-tryptophan + 10 L-methionine + 62 L-leucine + 55 L-valine + 37 L-isoleucine + 48 L-lysine + 41 L-proline + 16 L-histidine + 29 L-phenylalanine + 33 L-tyrosine  (cytoplasm)

13033. KLMA_30607_Post_translation_PSTA_sec_RAC_complex
   KLMA 30607 peptide → KLMA 30607 translocate 1  (cytoplasm)

13034. KLMA_30607_Post_translation_PSTA_sec_Ssa1_Ydj1_Snl1_complex
   ATP + H2O + KLMA 30607 translocate 1 → H+ + ADP + phosphate + KLMA 30607 translocate 2  (cytoplasm)

13035. KLMA_30607_Post_translation_PSTA_sec_SEC61SEC63C_complex
   KLMA 30607 translocate 2 → KLMA 30607 translocate 3  (cytoplasm)

13036. KLMA_30617 signal peptide recognition
   KLMA 30617 peptide → KLMA 30617 translocate 1  (cytoplasm)

13037. KLMA_30617 signal peptide recognition
   KLMA 30617 translocate 1 → KLMA 30617 translocate 2  (cytoplasm)

13038. Biding of KLMA_30617-SRPC-SRC to the translocator SEC61C SRCPC and SRC dissociation
   2 H2O + 2 GTP + KLMA 30617 translocate 2 → H+ + 2 phosphate + 2 GDP + KLMA 30617 translocate 3  (cytoplasm)

13039. Biding of KLMA_30617-SRPC-SRC to the translocator SEC61C alternative SRCPC and SRC dissociation
   2 H2O + 2 GTP + KLMA 30617 translocate 2 → H+ + 2 phosphate + 2 GDP + KLMA 30617 translocate 3  (cytoplasm)

13040. KLMA_30634 folding into c
   KLMA 30634 peptide → KLMA 30634 folding  (cytoplasm)

13041. KLMA_30634 Misfolding
   KLMA 30634 folding → KLMA 30634 misfolding  (cytoplasm)

13042. KLMA_30634 Misfolding
   KLMA 30634 misfolding → KLMA 30634 subunit  (cytoplasm)

13043. r_KLMA_30634_subunit_degradation
   434 ATP + 434 H2O + KLMA 30634 subunit → 434 H+ + 434 ADP + 434 phosphate + 19 L-glycine + 23 L-serine + 28 L-glutamate + 11 L-glutamine + 21 L-aspartate + 40 L-alanine + 10 L-asparagine + 8 L-arginine + 20 L-threonine + 2 L-tryptophan + 5 L-methionine + 28 L-leucine + 26 L-valine + 24 L-isoleucine + 32 L-lysine + 10 L-proline + 4 L-histidine + 14 L-phenylalanine + 10 L-tyrosine  (cytoplasm)